Pathway: Fructose and mannose metabolism - Mycoplasmoides gallisepticum R(low)
KEGG pathway mga00051
Organism: Mycoplasmoides gallisepticum R(low) (Prokaryotes > Bacteria > Mycoplasmatota > Mycoplasmoides)
The steps and any description are KEGG's general ones. This genome's genes are matched to them by orthology.
Class: Metabolism > Carbohydrate metabolism

## GDP-Man biosynthesis, Fru-6P => GDP-Man (module M01000, partly present)
(1) D-Fructose 6-phosphate <=> D-Mannose 6-phosphate. D-Mannose 6-phosphate <=> D-Fructose 6-phosphate (R00772, EC 5.3.1.8). Catalysed by mannose-6-phosphate isomerase: manA (MGA_0514).
(2) D-Mannose 6-phosphate <=> D-Mannose 1-phosphate (R01818, EC 5.4.2.8). Catalysed by phosphomannomutase: cpsG_manB (MGA_0358).
(3) D-Mannose 1-phosphate => GDP-mannose. Reaction R00885. No gene is listed for this step.

## Further reactions
D-Fructose 6-phosphate => D-Fructose 1,6-bisphosphate. ATP + D-Fructose 6-phosphate <=> ADP + D-Fructose 1,6-bisphosphate (R00756, EC 2.7.1.11). Catalysed by 6-phosphofructokinase 1: pfkA (MGA_0157).
D-Fructose 1,6-bisphosphate <=> D-Glyceraldehyde 3-phosphate. D-Fructose 1,6-bisphosphate <=> Glycerone phosphate + D-Glyceraldehyde 3-phosphate (R01068, EC 4.1.2.13). Catalysed by fructose-bisphosphate aldolase, class II: fba (MGA_0498).
D-Glyceraldehyde 3-phosphate <=> Glycerone phosphate (R01015, EC 5.3.1.1). Catalysed by triosephosphate isomerase (TIM): tpiA (MGA_0357).
D-Fructose 1-phosphate <=> Glycerone phosphate + D-Glyceraldehyde (R02568, EC 4.1.2.13). Catalysed by fructose-bisphosphate aldolase, class II: fba.
D-Fructose => D-Fructose 1-phosphate. Protein N(pi)-phospho-L-histidine + D-Fructose <=> Protein histidine + D-Fructose 1-phosphate (R03232, EC 2.7.1.202). Catalysed by fructose PTS system EIIBC or EIIC component: fruA (MGA_0508).
D-Allose 6-phosphate <=> D-Allulose 6-phosphate (R09030, EC 5.3.1.6). Catalysed by ribose 5-phosphate isomerase B: rpiB (MGA_0866).
